Tetrahydromonapterin Biosynthesis (SMP0470901)

Organism: Prevotella denticola DSM 20614 = JCM 13449
Category: Metabolite Pathway / Metabolic
Propagated by homology from SMP0002057

Description:
This pathway demonstrates the biosynthesis of tetrahydromonapterin in E.coli. However, it is still unclear about biological role of tetrahydromonapterin. GTP cyclohydrolase 1 generates formic acid and 7,8-dihydroneopterin 3'-triphosphate with cofactor GTP and water. 7,8-dihydroneopterin 3'-triphosphate is converted to dihydromonapterin-triphosphate by d-erythro-7,8-dihydroneopterin triphosphate epimerase (folX). Later, dihydromonapterin-triphosphate is hydroxylated to dihydromethysticin, and eventually form tetrahydromonapterin via dihydromonapterin reductase (folM) with cofactor NADPH.